Nicotinate and nicotinamide metabolism in Campylobacter jejuni subsp. jejuni serotype O:6 (strain 81116 / NCTC 11828)
Subsystem of Path2Models BMID000000141953, a genome-scale metabolic model of Campylobacter jejuni subsp. jejuni serotype O:6 (strain 81116 / NCTC 11828). It holds 9 reactions and 5 genes.
The model assigns no subsystems; reactions are grouped by the KEGG pathway of their KEGG reaction, so a group may be only a fragment of its pathway. Arrows are two-way because the pipeline did not curate directions.

reaction | equation | compartment | EC | gene rule | PMID
Nicotinate D-ribonucleotide:diphosphate phosphoribosyltransferase | H(+) + nicotinate + 5-phosphoribosyl diphosphate <=> diphosphate(3-) + nicotinate beta-D-ribonucleotide | intracellular | 2.4.2.11 | C8J_0208 | -
Nicotinate D-ribonucleotide phosphohydrolase | nicotinate beta-D-ribonucleotide + H2O <=> beta-D-ribosylnicotinate + phosphate | intracellular | 3.1.3.5 | C8J_0270 | -
ATP:nicotinamide-nucleotide adenylyltransferase | H(+) + nicotinate beta-D-ribonucleotide + ATP <=> diphosphate(3-) + deamido-NAD(2-) | intracellular | 2.7.7.1, 2.7.7.18 | C8J_1318 | -
deamido-NAD+:ammonia ligase (AMP-forming) | H(+) + diphosphate(3-) + AMP + NAD(+) <=> NH4(+) + ATP + deamido-NAD(2-) | intracellular | 6.3.1.5, 6.3.5.1 | C8J_0761 | -
Deamido-NAD+:L-glutamine amido-ligase (AMP-forming) | H2O + ATP + deamido-NAD(2-) + L-glutamine zwitterion <=> H(+) + diphosphate(3-) + AMP + NAD(+) + L-glutamate | intracellular | 6.3.1.5, 6.3.5.1 | C8J_0761 | -
ATP:nicotinamide-nucleotide adenylyltransferase | H(+) + ATP + beta-nicotinamide D-ribonucleotide <=> diphosphate(3-) + NAD(+) | intracellular | 2.7.7.1, 2.7.7.18 | C8J_1318 | -
ATP:NAD+ 2'-phosphotransferase | H(+) + NADP(+) + ADP <=> ATP + NAD(+) | intracellular | 2.7.1.23 | C8J_0600 | -
NADPH:NAD+ oxidoreductase | NADPH + NAD(+) <=> NADH(2-) + NADP(+) | intracellular | 1.6.1.1, 1.6.1.2 | C8J_0600 | -
Nicotinamide ribonucleotide phosphohydrolase | H2O + beta-nicotinamide D-ribonucleotide <=> beta-nicotinamide D-riboside + phosphate | intracellular | 3.1.3.5 | C8J_0270 | -

Genes: C8J_0270, C8J_1318, C8J_0761, C8J_0208, C8J_0600